Peptidoglycan biosynthesis - Chlamydia trachomatis L2/25667R
KEGG pathway ctrr00550
Organism: Chlamydia trachomatis L2/25667R (Prokaryotes > Bacteria > Chlamydiota > Chlamydia)
The steps and any description are KEGG's general ones. This genome's genes are matched to them by orthology.
Only part of this genome's gene assignments is listed here.
Class: Metabolism > Glycan biosynthesis and metabolism

Reactions:
UDP-N-acetyl-alpha-D-glucosamine => UDP-N-acetyl-3-(1-carboxyvinyl)-D-glucosamine. Phosphoenolpyruvate + UDP-N-acetyl-alpha-D-glucosamine <=> UDP-N-acetyl-3-(1-carboxyvinyl)-D-glucosamine + Orthophosphate (R00660, EC 2.5.1.7). Catalysed by UDP-N-acetylglucosamine 1-carboxyvinyltransferase: L225667R_00477.
UDP-N-acetyl-3-(1-carboxyvinyl)-D-glucosamine => UDP-N-acetylmuramate. UDP-N-acetylmuramate + NAD+ <=> UDP-N-acetyl-3-(1-carboxyvinyl)-D-glucosamine + NADH + H+ (R03191, EC 1.3.1.98). Catalysed by UDP-N-acetylmuramate dehydrogenase: L225667R_00885.
UDP-N-acetylmuramoyl-L-alanine => UDP-N-acetylmuramoyl-L-alanyl-D-glutamate. ATP + UDP-N-acetylmuramoyl-L-alanine + D-Glutamate <=> ADP + Orthophosphate + UDP-N-acetylmuramoyl-L-alanyl-D-glutamate (R02783, EC 6.3.2.9). Catalysed by UDP-N-acetylmuramoylalanine--D-glutamate ligase: L225667R_00808.
UDP-N-acetylmuramoyl-L-alanyl-gamma-D-glutamyl-L-lysine + D-Alanyl-D-alanine => UDPMurNAc(oyl-L-Ala-D-gamma-Glu-L-Lys-D-Ala-D-Ala). ATP + UDP-N-acetylmuramoyl-L-alanyl-gamma-D-glutamyl-L-lysine + D-Alanyl-D-alanine <=> ADP + Orthophosphate + UDPMurNAc(oyl-L-Ala-D-gamma-Glu-L-Lys-D-Ala-D-Ala) (R04573, EC 6.3.2.10). Catalysed by UDP-N-acetylmuramoyl-tripeptide--D-alanyl-D-alanine ligase: L225667R_00806.
UDPMurNAc(oyl-L-Ala-D-gamma-Glu-L-Lys-D-Ala-D-Ala) + di-trans,poly-cis-Undecaprenyl phosphate => MurAc(oyl-L-Ala-D-gamma-Glu-L-Lys-D-Ala-D-Ala)-diphospho-undecaprenol. UDPMurNAc(oyl-L-Ala-D-gamma-Glu-L-Lys-D-Ala-D-Ala) + di-trans,poly-cis-Undecaprenyl phosphate <=> UMP + MurAc(oyl-L-Ala-D-gamma-Glu-L-Lys-D-Ala-D-Ala)-diphospho-undecaprenol (R05629, EC 2.7.8.13). Catalysed by phospho-N-acetylmuramoyl-pentapeptide-transferase: L225667R_00807.
MurAc(oyl-L-Ala-D-gamma-Glu-L-Lys-D-Ala-D-Ala)-diphospho-undecaprenol => Undecaprenyl-diphospho-N-acetylmuramoyl-(N-acetylglucosamine)-L-alanyl-gamma-D-glutamyl-L-lysyl-D-alanyl-D-alanine. MurAc(oyl-L-Ala-D-gamma-Glu-L-Lys-D-Ala-D-Ala)-diphospho-undecaprenol + UDP-N-acetyl-alpha-D-glucosamine <=> Undecaprenyl-diphospho-N-acetylmuramoyl-(N-acetylglucosamine)-L-alanyl-gamma-D-glutamyl-L-lysyl-D-alanyl-D-alanine + UDP (R05662, EC 2.4.1.227). Catalysed by UDP-N-acetylglucosamine--N-acetylmuramyl-(pentapeptide) pyrophosphoryl-undecaprenol N-acetylglucosamine transferase: L225667R_00811.
UDP-N-acetylmuramoyl-L-alanyl-D-glutamate => UDP-N-acetylmuramoyl-L-alanyl-gamma-D-glutamyl-meso-2,6-diaminopimelate. ATP + UDP-N-acetylmuramoyl-L-alanyl-D-glutamate + meso-2,6-Diaminoheptanedioate <=> ADP + Orthophosphate + UDP-N-acetylmuramoyl-L-alanyl-gamma-D-glutamyl-meso-2,6-diaminopimelate (R02788, EC 6.3.2.13). Catalysed by UDP-N-acetylmuramoyl-L-alanyl-D-glutamate--2,6-diaminopimelate ligase: L225667R_00275.
UDP-N-acetylmuramoyl-L-alanyl-gamma-D-glutamyl-meso-2,6-diaminopimelate + D-Alanyl-D-alanine => UDP-N-acetylmuramoyl-L-alanyl-D-glutamyl-6-carboxy-L-lysyl-D-alanyl-D-alanine. ATP + UDP-N-acetylmuramoyl-L-alanyl-gamma-D-glutamyl-meso-2,6-diaminopimelate + D-Alanyl-D-alanine <=> ADP + Orthophosphate + UDP-N-acetylmuramoyl-L-alanyl-D-glutamyl-6-carboxy-L-lysyl-D-alanyl-D-alanine (R04617, EC 6.3.2.10). Catalysed by UDP-N-acetylmuramoyl-tripeptide--D-alanyl-D-alanine ligase: L225667R_00806.
UDP-N-acetylmuramoyl-L-alanyl-D-glutamyl-6-carboxy-L-lysyl-D-alanyl-D-alanine + di-trans,poly-cis-Undecaprenyl phosphate => Undecaprenyl-diphospho-N-acetylmuramoyl-L-alanyl-D-glutamyl-meso-2,6-diaminopimeloyl-D-alanyl-D-alanine. UDP-N-acetylmuramoyl-L-alanyl-D-glutamyl-6-carboxy-L-lysyl-D-alanyl-D-alanine + di-trans,poly-cis-Undecaprenyl phosphate <=> UMP + Undecaprenyl-diphospho-N-acetylmuramoyl-L-alanyl-D-glutamyl-meso-2,6-diaminopimeloyl-D-alanyl-D-alanine (R05630, EC 2.7.8.13). Catalysed by phospho-N-acetylmuramoyl-pentapeptide-transferase: L225667R_00807.
Undecaprenyl-diphospho-N-acetylmuramoyl-L-alanyl-D-glutamyl-meso-2,6-diaminopimeloyl-D-alanyl-D-alanine => Undecaprenyl-diphospho-N-acetylmuramoyl-(N-acetylglucosamine)-L-alanyl-D-glutamyl-meso-2,6-diaminopimeloyl-D-alanyl-D-alanine. Undecaprenyl-diphospho-N-acetylmuramoyl-L-alanyl-D-glutamyl-meso-2,6-diaminopimeloyl-D-alanyl-D-alanine + UDP-N-acetyl-alpha-D-glucosamine <=> Undecaprenyl-diphospho-N-acetylmuramoyl-(N-acetylglucosamine)-L-alanyl-D-glutamyl-meso-2,6-diaminopimeloyl-D-alanyl-D-alanine + UDP (R05032, EC 2.4.1.227). Catalysed by UDP-N-acetylglucosamine--N-acetylmuramyl-(pentapeptide) pyrophosphoryl-undecaprenol N-acetylglucosamine transferase: L225667R_00811.
UDP-N-acetyl-3-(1-carboxyvinyl)-D-glucosamine => UDP-N-acetylmuramate. UDP-N-acetylmuramate + NADP+ <=> UDP-N-acetyl-3-(1-carboxyvinyl)-D-glucosamine + NADPH + H+ (R03192, EC 1.3.1.98). Catalysed by UDP-N-acetylmuramate dehydrogenase: L225667R_00885.
D-Alanine <=> D-Alanyl-D-alanine. ATP + 2 D-Alanine <=> ADP + Orthophosphate + D-Alanyl-D-alanine (R01150, EC 6.3.2.4). Catalysed by D-alanine-D-alanine ligase: L225667R_00812.
trans,trans-Farnesyl diphosphate => di-trans,poly-cis-Undecaprenyl diphosphate. trans,trans-Farnesyl diphosphate + 8 Isopentenyl diphosphate <=> di-trans,poly-cis-Undecaprenyl diphosphate + 8 Diphosphate (R06447, EC 2.5.1.31). Catalysed by undecaprenyl diphosphate synthase: L225667R_00472.

Other genes on the map:
L225667R_00276: peptidoglycan synthase FtsI [K03587; EC 3.4.16.4]
L225667R_00810: cell wall shape-determining protein [K03588; EC 2.4.99.28]
L225667R_00768: cell wall shape-determining protein [K05837; EC 2.4.99.28]
L225667R_00581: D-alanyl-D-alanine carboxypeptidase fraction C [K07258; EC 3.4.16.4]
